Published model iJO1366: Purine and Pyrimidine Biosynthesis
Organism: Escherichia coli str. K-12 substr. MG1655
25 reactions and 22 genes.
The model file names no subsystems; reactions are grouped by the subsystem or pathway that their identifiers have in BiGG, VMH, KEGG or MetaCyc, so a group may be only a fragment of its pathway.

- 5-amino-1-(5-phospho-D-ribosyl)imidazole-4-carboxylate <-> 5-phosphoribosyl-5-carboxyaminoimidazole in the cytoplasm. phosphoribosylaminoimidazole carboxylase (mutase rxn) (EC 5.4.99.18), encoded by purE.
- L-Aspartate + Carbamoyl phosphate -> N-Carbamoyl-L-aspartate + H+ + Phosphate in the cytoplasm. aspartate carbamoyltransferase (EC 2.1.3.2), encoded by (pyrI and pyrB) or pyrB.
- (S)-Dihydroorotate + H2O <-> N-Carbamoyl-L-aspartate + H+ in the cytoplasm. dihydroorotase (EC 3.5.2.3), encoded by pyrC.
- ATP + L-Glutamine + H2O + UTP -> ADP + CTP + L-Glutamate + 2 H+ + Phosphate in the cytoplasm. CTP synthase (glutamine) (EC 6.3.4.2), encoded by pyrG.
- (S)-Dihydroorotate + Ubiquinone-8 -> Orotate + Ubiquinol-8 in the cytoplasm. dihydoorotic acid dehydrogenase (quinone8), encoded by pyrD.
- Orotidine 5'-phosphate + Diphosphate <-> Orotate + 5-Phospho-alpha-D-ribose 1-diphosphate in the cytoplasm. orotate phosphoribosyltransferase (EC 2.4.2.10), encoded by pyrE.
- L-Glutamine + H2O + 5-Phospho-alpha-D-ribose 1-diphosphate -> L-Glutamate + Diphosphate + 5-Phospho-beta-D-ribosylamine in the cytoplasm. glutamine phosphoribosyldiphosphate amidotransferase (EC 2.4.2.14), encoded by purF.
- ATP + Glycine + 5-Phospho-beta-D-ribosylamine <-> ADP + N1-(5-Phospho-D-ribosyl)glycinamide + H+ + Phosphate in the cytoplasm. phosphoribosylglycinamide synthase (EC 6.3.4.13), encoded by purD.
- 10-Formyltetrahydrofolate + N1-(5-Phospho-D-ribosyl)glycinamide <-> N2-Formyl-N1-(5-phospho-D-ribosyl)glycinamide + H+ + 5,6,7,8-Tetrahydrofolate in the cytoplasm. phosphoribosylglycinamide formyltransferase (EC 2.1.2.2), encoded by purN.
- ATP + N2-Formyl-N1-(5-phospho-D-ribosyl)glycinamide + L-Glutamine + H2O -> ADP + 2-(Formamido)-N1-(5-phospho-D-ribosyl)acetamidine + L-Glutamate + H+ + Phosphate in the cytoplasm. phosphoribosylformylglycinamidine synthase (EC 6.3.5.3), encoded by purL.
- ATP + 2-(Formamido)-N1-(5-phospho-D-ribosyl)acetamidine -> ADP + 5-amino-1-(5-phospho-D-ribosyl)imidazole + 2 H+ + Phosphate in the cytoplasm. phosphoribosylaminoimidazole synthase (EC 6.3.3.1), encoded by purM.
- 5-amino-1-(5-phospho-D-ribosyl)imidazole + ATP + Bicarbonate -> 5-phosphoribosyl-5-carboxyaminoimidazole + ADP + H+ + Phosphate in the cytoplasm. phosphoribosylaminoimidazole carboxylase (EC 6.3.4.18), encoded by purK.
- 10-Formyltetrahydrofolate + 5-Amino-1-(5-Phospho-D-ribosyl)imidazole-4-carboxamide <-> 5-Formamido-1-(5-phospho-D-ribosyl)imidazole-4-carboxamide + 5,6,7,8-Tetrahydrofolate in the cytoplasm. phosphoribosylaminoimidazolecarboxamide formyltransferase (EC 2.1.2.3), encoded by purH.
- H2O + IMP <-> 5-Formamido-1-(5-phospho-D-ribosyl)imidazole-4-carboxamide in the cytoplasm. IMP cyclohydrolase (EC 2.1.2.3, 3.5.4.10), encoded by purH.
- ATP + Formate + N1-(5-Phospho-D-ribosyl)glycinamide -> ADP + N2-Formyl-N1-(5-phospho-D-ribosyl)glycinamide + H+ + Phosphate in the cytoplasm. GAR transformylase-T (EC 2.1.2, 2.1.2.-), encoded by purT.
- (S)-Dihydroorotate + Menaquinone 8 -> Menaquinol 8 + Orotate in the cytoplasm. dihydroorotic acid (menaquinone-8), encoded by pyrD.
- H+ + Orotidine 5'-phosphate -> CO2 + UMP in the cytoplasm. orotidine-5'-phosphate decarboxylase (EC 4.1.1.23), encoded by pyrF.
- 5-amino-1-(5-phospho-D-ribosyl)imidazole-4-carboxylate + L-Aspartate + ATP -> (S)-2-[5-Amino-1-(5-phospho-D-ribosyl)imidazole-4-carboxamido]succinate + ADP + H+ + Phosphate in the cytoplasm. phosphoribosylaminoimidazolesuccinocarboxamide synthase (EC 6.3.2.6), encoded by purC.
- (S)-2-[5-Amino-1-(5-phospho-D-ribosyl)imidazole-4-carboxamido]succinate <-> 5-Amino-1-(5-Phospho-D-ribosyl)imidazole-4-carboxamide + Fumarate in the cytoplasm. adenylosuccinate lyase (EC 4.3.2.2), encoded by purB.
- N6-(1,2-Dicarboxyethyl)-AMP <-> AMP + Fumarate in the cytoplasm. adenylsuccinate lyase (EC 4.3.2.2), encoded by purB.
- (S)-Dihydroorotate + Fumarate -> Orotate + Succinate in the cytoplasm. Fumarate dependent DHORD (EC 1.3.98.1), no gene assigned.
- L-Aspartate + GTP + IMP -> N6-(1,2-Dicarboxyethyl)-AMP + GDP + 2 H+ + Phosphate in the cytoplasm. adenylosuccinate synthase (EC 6.3.4.4), encoded by purA.
- GMP + 2 H+ + Nicotinamide adenine dinucleotide phosphate - reduced -> IMP + Nicotinamide adenine dinucleotide phosphate + Ammonium in the cytoplasm. GMP reductase (EC 1.7.1.7), encoded by guaC.
- H2O + IMP + Nicotinamide adenine dinucleotide -> H+ + Nicotinamide adenine dinucleotide - reduced + Xanthosine 5'-phosphate in the cytoplasm. IMP dehydrogenase (EC 1.1.1.205), encoded by guaB.
- ATP + L-Glutamine + H2O + Xanthosine 5'-phosphate -> AMP + L-Glutamate + GMP + 2 H+ + Diphosphate in the cytoplasm. GMP synthase (EC 6.3.5.2), encoded by guaA.